One subsystem of Model Exported from COBRA Toolbox (hongzhonglu/yeast_GEM_multi_omics_analysis), a genome-scale metabolic model of Saccharomyces cerevisiae S288C: 13 reactions.

reaction | equation | compartment | EC | gene rule | PMID
H2O transport, cytoplasm-vacuolar membrane | H2O (s_0803) ⇌ H2O (s_2976) | cytoplasm | - | - | -
H+ transport, cytoplasm-vacuolar membrane | H+ (s_0794) ⇌ H+ (s_3164) | cytoplasm | - | - | -
ATP transport, cytoplasm-vacuolar membrane | ATP (s_0434) ⇌ ATP (s_3341) | cytoplasm | - | - | -
ADP transport, cytoplasm-vacuolar membrane | ADP (s_0394) ⇌ ADP (s_3342) | cytoplasm | - | - | -
carbon dioxide transport, cytoplasm-vacuolar membrane | CO2 (s_0456) ⇌ CO2 (s_3165) | cytoplasm | - | - | -
1-phosphatidyl-1D-myo-inositol 3,5-bisphosphate (1-16:0, 2-16:1) transport, vacuolar membrane-cytoplasm | 1-phosphatidyl-1D-myo-inositol 3,5-bisphosphate (1-16:0, 2-16:1) (s_3416) ⇌ 1-phosphatidyl-1D-myo-inositol 3,5-bisphosphate (1-16:0, 2-16:1) (s_3600) | cytoplasm | - | - | -
1-phosphatidyl-1D-myo-inositol 3,5-bisphosphate (1-16:1, 2-16:1) transport, vacuolar membrane-cytoplasm | 1-phosphatidyl-1D-myo-inositol 3,5-bisphosphate (1-16:1, 2-16:1) (s_3417) ⇌ 1-phosphatidyl-1D-myo-inositol 3,5-bisphosphate (1-16:1, 2-16:1) (s_3601) | cytoplasm | - | - | -
1-phosphatidyl-1D-myo-inositol 3,5-bisphosphate (1-18:0, 2-16:1) transport, vacuolar membrane-cytoplasm | 1-phosphatidyl-1D-myo-inositol 3,5-bisphosphate (1-18:0, 2-16:1) (s_3418) ⇌ 1-phosphatidyl-1D-myo-inositol 3,5-bisphosphate (1-18:0, 2-16:1) (s_3602) | cytoplasm | - | - | -
1-phosphatidyl-1D-myo-inositol 3,5-bisphosphate (1-18:1, 2-16:1) transport, vacuolar membrane-cytoplasm | 1-phosphatidyl-1D-myo-inositol 3,5-bisphosphate (1-18:1, 2-16:1) (s_3419) ⇌ 1-phosphatidyl-1D-myo-inositol 3,5-bisphosphate (1-18:1, 2-16:1) (s_3603) | cytoplasm | - | - | -
1-phosphatidyl-1D-myo-inositol 3,5-bisphosphate (1-16:0, 2-18:1) transport, vacuolar membrane-cytoplasm | 1-phosphatidyl-1D-myo-inositol 3,5-bisphosphate (1-16:0, 2-18:1) (s_3420) ⇌ 1-phosphatidyl-1D-myo-inositol 3,5-bisphosphate (1-16:0, 2-18:1) (s_3604) | cytoplasm | - | - | -
1-phosphatidyl-1D-myo-inositol 3,5-bisphosphate (1-16:1, 2-18:1) transport, vacuolar membrane-cytoplasm | 1-phosphatidyl-1D-myo-inositol 3,5-bisphosphate (1-16:1, 2-18:1) (s_3421) ⇌ 1-phosphatidyl-1D-myo-inositol 3,5-bisphosphate (1-16:1, 2-18:1) (s_3605) | cytoplasm | - | - | -
1-phosphatidyl-1D-myo-inositol 3,5-bisphosphate (1-18:0, 2-18:1) transport, vacuolar membrane-cytoplasm | 1-phosphatidyl-1D-myo-inositol 3,5-bisphosphate (1-18:0, 2-18:1) (s_3422) ⇌ 1-phosphatidyl-1D-myo-inositol 3,5-bisphosphate (1-18:0, 2-18:1) (s_3606) | cytoplasm | - | - | -
1-phosphatidyl-1D-myo-inositol 3,5-bisphosphate (1-18:1, 2-18:1) transport, vacuolar membrane-cytoplasm | 1-phosphatidyl-1D-myo-inositol 3,5-bisphosphate (1-18:1, 2-18:1) (s_3423) ⇌ 1-phosphatidyl-1D-myo-inositol 3,5-bisphosphate (1-18:1, 2-18:1) (s_3607) | cytoplasm | - | - | -

Subsystem: Transport [c, vm]